Methane metabolism in Lactobacillus johnsonii DPC 6026
Subsystem of Path2Models BMID000000142634, a genome-scale metabolic model of Lactobacillus johnsonii DPC 6026. It holds 12 reactions and 19 genes.
The model assigns no subsystems; reactions are grouped by the KEGG pathway of their KEGG reaction, so a group may be only a fragment of its pathway. Arrows are two-way because the pipeline did not curate directions.

1. D-fructose-1,6-bisphosphate D-glyceraldehyde-3-phosphate-lyase (glycerone-phosphate-forming) (MNXR2184_i), EC 4.1.2.13
   D-fructofuranose 1,6-bisphosphate(4-) ⇌ D-glyceraldehyde 3-phosphate + glycerone phosphate  (intracellular)
   Genes: LJP_0507

2. 2-Phospho-D-glycerate 2,3-phosphomutase (MNXR4195_i), EC 5.4.2.1, 5.4.2.4
   3-phospho-D-glycerate ⇌ 2-phospho-D-glycerate  (intracellular)
   Genes: LJP_0169 or LJP_0345 or LJP_0351 or LJP_1167c or LJP_1601 or LJP_1671c or LJP_1672c

3. 2-phospho-D-glycerate hydro-lyase (phosphoenolpyruvate-forming) (MNXR1898_i), EC 4.2.1.11
   H2O + phosphoenolpyruvate ⇌ 2-phospho-D-glycerate  (intracellular)
   Genes: LJP_0822 or LJP_0920 or LJP_1277c

4. ATP:D-fructose-6-phosphate 1-phosphotransferase (MNXR39694_i), EC 2.7.1.11
   H(+) + D-fructofuranose 1,6-bisphosphate(4-) + ADP ⇌ ATP + beta-D-fructofuranose 6-phosphate(2-)  (intracellular)
   Genes: LJP_1085c

5. D-Fructose-1,6-bisphosphate 1-phosphohydrolase (MNXR39683_i), EC 3.1.3.11
   H2O + D-fructofuranose 1,6-bisphosphate(4-) ⇌ beta-D-fructofuranose 6-phosphate(2-) + phosphate  (intracellular)
   Genes: LJP_1085c

6. acetyl-CoA:phosphate acetyltransferase (MNXR4502_i), EC 2.3.1.8
   CoA + acetyl phosphate(2-) ⇌ acetyl-CoA(4-) + phosphate  (intracellular)
   Genes: LJP_1268c

7. ATP:acetate phosphotransferase (MNXR390_i), EC 2.7.2.1, 2.7.2.15
   acetyl phosphate(2-) + ADP ⇌ acetate + ATP  (intracellular)
   Genes: LJP_0471 or LJP_1241c

8. phosphate:oxaloacetate carboxy-lyase (adding phosphate;phosphoenolpyruvate-forming) (MNXR4381_i), EC 4.1.1.31
   H(+) + oxaloacetate + phosphate ⇌ CO(2) + H2O + phosphoenolpyruvate  (intracellular)
   Genes: LJP_0907c or LJP_0155

9. ATP:pyruvate,water phosphotransferase (MNXR4414_i), EC 2.7.9.2
   H2O + pyruvate + ATP ⇌ 2 H(+) + AMP + phosphoenolpyruvate + phosphate  (intracellular)
   Genes: LJP_1084c

10. 5,10-Methylenetetrahydrofolate:glycine hydroxymethyltransferase (MNXR2619_i), EC 2.1.2.1
   (6R)-5,10-methylenetetrahydrofolate + H2O + glycine ⇌ L-serine + (6S)-5,6,7,8-tetrahydrofolate  (intracellular)
   Genes: LJP_0272

11. 5,10-methylenetetrahydromethanopterin:glycine hydroxymethyltransferase (MNXR18595_i), EC 2.1.2.-, 2.1.2.1
   H2O + glycine + 5,10-methylenetetrahydromethanopterin(3-) ⇌ L-serine + 5,6,7,8-tetrahydromethanopterin(3-)  (intracellular)
   Genes: LJP_0272

12. L-Serine:glyoxylate aminotransferase (MNXR5465_i), EC 2.6.1.45
   L-serine + glyoxylate ⇌ glycine + 3-hydroxypyruvate  (intracellular)
   Genes: LJP_0272